One subsystem of SRR9206507.asm1 (Gibbons-Lab/2021_microbiome_course_data), a genome-scale metabolic model of an organism or community that the file does not name: 19 reactions and 25 genes.
The model file names no subsystems; reactions are grouped by the subsystem or pathway that their identifiers have in BiGG, VMH, KEGG or MetaCyc, so a group may be only a fragment of its pathway.

reaction | equation | compartment | EC | gene rule | PMID
AADb | Acetate + ATP <-> Acetyl-adenylate + Diphosphate | cytosol | - | k141_74_67 | -
AADa | Acetyl-adenylate + Coenzyme A <-> Acetyl-CoA + AMP | cytosol | - | k141_74_67 | -
Acetaldehyde dehydrogenase (acetylating) | Acetaldehyde + Coenzyme A + Nicotinamide adenine dinucleotide <-> Acetyl-CoA + H+ + Nicotinamide adenine dinucleotide - reduced | cytosol | 1.2.1.10 | k141_74_55 or k141_7_32 | -
Phosphotransacetylase | Acetyl-CoA + Phosphate <-> Acetyl phosphate + Coenzyme A | cytosol | 2.3.1.8 | k141_31_52 or k141_74_162 | -
Acetate kinase | Acetate + ATP <-> Acetyl phosphate + ADP | cytosol | 2.7.2.1, 2.7.2.15 | k141_53_319 or k141_74_161 | -
Succinyl-CoA:acetate CoA transferase | Acetate + Succinyl-CoA <-> Acetyl-CoA + Succinate | cytosol | 2.8.3.18 | k141_64_205 | -
2-alpha-Hydroxyethylthiamine diphosphate lipoamide | Hydroxy ethyl Thiamin diphosphate + Lipoamide <-> S-Acetyldihydrolipoamide + Thiamine diphosphate | cytosol | - | k141_35_29 | -
Acetyl-CoA synthetase | Acetate + ATP + Coenzyme A -> Acetyl-CoA + AMP + Diphosphate | cytosol | 6.2.1.1 | k141_74_67 | -
Aldose reductase (acetol) | Acetol cytosol + H+ + Nicotinamide adenine dinucleotide phosphate - reduced -> (S)-Propane-1,2-diol + Nicotinamide adenine dinucleotide phosphate | cytosol | - | k141_55_57 | -
Sodium transport out via ABC system | ATP [cytosol] + H2O [cytosol] + Sodium [cytosol] -> ADP [cytosol] + H+ [cytosol] + Sodium [extracellular space] + Phosphate [cytosol] | several | 3.6.3.15, 3.6.3.7 | k141_58_78 or (k141_53_3 and k141_53_4) | -
Oxaloacetate decarboxylase | H+ + Oxaloacetate -> CO2 + Pyruvate | cytosol | 1.1.1.38, 1.1.1.40, 4.1.1.3 | k141_31_52 or k141_73_40 | -
D-lactate dehydrogenase | D-Lactate + Nicotinamide adenine dinucleotide <-> H+ + Nicotinamide adenine dinucleotide - reduced + Pyruvate | cytosol | 1.1.1.28 | k141_3_3 | -
Pyruvate formate lyase | Coenzyme A + Pyruvate -> Acetyl-CoA + Formate | cytosol | 2.3.1.54 | k141_2_82 or k141_69_126 or (k141_2_81 and k141_2_82) | -
Pyruvate flavodoxin oxidoreductase | Coenzyme A + Flavodoxin (oxidized) - obsolete + H+ + Pyruvate -> Acetyl-CoA + CO2 + Flavodoxin (reduced) - obsolete | cytosol | 1.2.7.-, 1.2.7.1 | k141_36_89 or (k141_36_89 and k141_53_71) | -
Oxaloacetate decarboxylase sodium pump | H+ [cytosol] + 2 Sodium [cytosol] + Oxaloacetate [cytosol] -> CO2 [cytosol] + 2 Sodium [periplasm] + Pyruvate [cytosol] | several | - | k141_73_40 | -
Alcohol dehydrogenase  reverse rxn  acetaldehyde   ethanol | Acetaldehyde + H+ + Nicotinamide adenine dinucleotide - reduced <-> Ethanol + Nicotinamide adenine dinucleotide | cytosol | 1.1.1.1, 1.1.1.71 | k141_19_21 or k141_74_237 or k141_74_55 | -
Alcohol dehydrogenase (ethanol) | Ethanol + Nicotinamide adenine dinucleotide <-> Acetaldehyde + H+ + Nicotinamide adenine dinucleotide - reduced | cytosol | 1.1.1.1, 1.1.1.71 | k141_19_20 or k141_19_21 or k141_74_237 or k141_74_55 or k141_7_32 | -
MLG | Reduced glutathione + H+ + Methylglyoxal -> S-lactoyl-glutathione | cytosol | - | k141_73_156 | -
SLGH | H2O + S-lactoyl-glutathione -> Reduced glutathione + 2 H+ + D-Lactate | cytosol | - | k141_58_62 | -

Subsystem: Pyruvate metabolism